Pyrimidine catabolism in Salmonella enterica subsp enterica serovar Enteritidis str 638970 15
Subsystem of AGORA2 Salmonella enterica subsp enterica serovar Enteritidis str 638970 15, a genome-scale metabolic model of Salmonella enterica subsp enterica serovar Enteritidis str 638970 15, version 2.01. It holds 12 reactions and 8 genes.

1. Cytosine Deaminase (CSND), EC 3.5.4.1
   cytosine + H2O + H+ → Ammonium + uracil  (cytosol)
   Genes: SEEE7015_RS44965

2. Pyrimidine-Nucleoside Phosphorylase (Uracil) (PYNP2r), EC 2.4.2.2, 2.4.2.3
   phosphate + Uridine ⇌ alpha-D-Ribose 1-phosphate + uracil  (cytosol)
   Genes: SEEE7015_RS46325

3. DUTP Diphosphatase (DUTPDP), EC 3.6.1.-, 3.6.1.23, 3.6.1.9
   dUTP + H2O → dUMP + H+ + Diphosphate  (cytosol)
   Genes: SEEE7015_RS25970

4. 5-Nucleotidase (dUMP) (NTD1), EC 3.1.3.5, 3.1.3.89
   dUMP + H2O → Deoxyuridine + phosphate  (cytosol)
   Genes: (SEEE7015_RS34185 or SEEE7015_RS39090) or SEEE7015_RS42935

5. 5-Methylcytosine aminohydrolase (MCSNAH1r), EC 3.5.4.1
   5-Methylcytosine + H2O + H+ → Ammonium + Thymine  (cytosol)
   Genes: SEEE7015_RS44965

6. Thymidine Phosphorylase (TMDPP), EC 2.4.2.2, 2.4.2.4
   phosphate + Thymidine ⇌ 2-Deoxy-D-ribose 1-phosphate + Thymine  (cytosol)
   Genes: SEEE7015_RS38790

7. 5-Nucleotidase (UMP) (NTD2), EC 3.1.3.5
   H2O + UMP → phosphate + Uridine  (cytosol)
   Genes: SEEE7015_RS39090 or SEEE7015_RS34185

8. 5-Nucleotidase (dCMP) (NTD3), EC 3.1.3.5, 3.1.3.89
   dCMP + H2O → Deoxycytidine + phosphate  (cytosol)
   Genes: SEEE7015_RS34185 or SEEE7015_RS39090

9. Deoxycytidine Deaminase (DCYTD), EC 3.5.4.5
   Deoxycytidine + H2O + H+ → Deoxyuridine + Ammonium  (cytosol)
   Genes: SEEE7015_RS35750

10. 5-Nucleotidase (CMP) (NTD4), EC 3.1.3.5, 3.1.3.91
   CMP + H2O → Cytidine + phosphate  (cytosol)
   Genes: SEEE7015_RS39090 or SEEE7015_RS34185

11. Cytidine Deaminase (CYTD), EC 3.5.4.5
   Cytidine + H2O + H+ → Ammonium + Uridine  (cytosol)
   Genes: SEEE7015_RS35750

12. 5-Nucleotidase (dTMP) (NTD5), EC 3.1.3.35, 3.1.3.5, 3.1.3.89
   dTMP + H2O → phosphate + Thymidine  (cytosol)
   Genes: SEEE7015_RS34185 or SEEE7015_RS39090